Path2Models BMID000000140941: Isoquinoline alkaloid biosynthesis
Organism: Clostridium tetani (strain Massachusetts / E88)
2 reactions and 2 genes.
The model assigns no subsystems; reactions are grouped by the KEGG pathway of their KEGG reaction, so a group may be only a fragment of its pathway. Arrows are two-way because the pipeline did not curate directions.

- 2-oxoglutarate + L-tyrosine zwitterion ⇌ 3-(4-hydroxyphenyl)pyruvate + L-glutamate in the intracellular. L-tyrosine:2-oxoglutarate aminotransferase (EC 2.6.1.1, 2.6.1.5, 2.6.1.57, 2.6.1.9), encoded by CTC_RS06635 [CTC01294] or CTC_RS06730 [CTC01309]. KEGG R00734.
- H(+) + H2O + dioxygen + L-tyrosine zwitterion ⇌ H(+) + NH4(+) + 3-(4-hydroxyphenyl)pyruvate + hydrogen peroxide in the intracellular. L-Tyrosine:oxygen oxidoreductase (deaminating) (EC 1.4.3.2), encoded by CTC_RS06635 [CTC01294] or CTC_RS06730 [CTC01309]. KEGG R00729.